Cofactor and Prosthetic Group Biosynthesis in an organism or community that the file does not name
Subsystem of E. coli iJR904 (bioasp/meneco-pp), a genome-scale metabolic model of an organism or community that the file does not name. It holds 134 reactions.
The model file names no subsystems; reactions are grouped by the subsystem or pathway that their identifiers have in BiGG, VMH, KEGG or MetaCyc, so a group may be only a fragment of its pathway.

- 2-Methyl-4-amino-5-hydroxymethylpyrimidine diphosphate + H2O → H+ + 4-Amino-2-methyl-5-phosphomethylpyrimidine + Phosphate in the cytosol. 2-Methyl-4-amino-5-hydroxymethylpyrimidine diphosphatase, no gene assigned.
- Chorismate + gln-L → glu-L + 4-amino-4-deoxychorismate in the cytosol. 4-amino-4-deoxychorismate synthase (EC 2.6.1.85), no gene assigned.
- ATP C10H12N5O13P3 + Dihydropteroate + glu-L → ADP C10H12N5O10P2 + H+ + 7,8-Dihydrofolate + Phosphate in the cytosol. Dihydrofolate synthase (EC 6.3.2.12, 6.3.2.17), no gene assigned.
- 7,8-Dihydrofolate + H+ + NADPH ⇌ NADP+ + 5,6,7,8-Tetrahydrofolate in the cytosol. Dihydrofolate reductase (EC 1.5.1.3), no gene assigned.
- ATP C10H12N5O13P3 + cys-L + glu-L → ADP C10H12N5O10P2 + H+ + Gamma-L-Glutamyl-L-cysteine + Phosphate in the cytosol. Gamma-glutamylcysteine synthetase (EC 6.3.2.2), no gene assigned.
- ATP C10H12N5O13P3 + glu-L + TRNA (Glu) → Diphosphate + AMP C10H12N5O7P + L-Glutamyl-tRNA(Glu) in the cytosol. Glutamyl-tRNA synthetase (EC 6.1.1, 6.1.1.17, 6.1.1.24), no gene assigned.
- 5-amino-1-(5-phospho-D-ribosyl)imidazole + H2O + NAD+ → 3 H+ + 4-Amino-2-methyl-5-phosphomethylpyrimidine + 2 Formate + NADH in the cytosol. 4-amino-2-methyl-5-phosphomethylpyrimidine synthetase, no gene assigned.
- asp-L + H+ → CO2 + ala-B in the cytosol. Aspartate 1-decarboxylase (EC 4.1.1.11, 4.1.1.15), no gene assigned.
- asp-L + Ubiquinone-8 → H+ + Iminoaspartate + Ubiquinol-8 in the cytosol. L-aspartate oxidase, no gene assigned.
- Dihydroxyacetone phosphate + Iminoaspartate → 2 H2O + Quinolinate + Phosphate in the cytosol. Quinolinate synthase (EC 2.5.1.72), no gene assigned.
- 2 H+ + 5-Phospho-alpha-D-ribose 1-diphosphate + Quinolinate → CO2 + Diphosphate + Nicotinate D-ribonucleotide in the cytosol. Nicotinate-nucleotide diphosphorylase (carboxylating) (EC 2.4.2.19), no gene assigned.
- 5,6-Dimethylbenzimidazole + Nicotinate D-ribonucleotide → H+ + Nicotinate + N1-(5-Phospho-alpha-D-ribosyl)-5,6-dimethylbenzimidazole in the cytosol. Nicotinate-nucleotide dimethylbenzimidazole phosphoribosyltransferase (EC 2.4.2.21), no gene assigned.
- N1-(5-Phospho-alpha-D-ribosyl)-5,6-dimethylbenzimidazole + H2O → N1-(alpha-D-ribosyl)-5,6-dimethylbenzimidazole + Phosphate in the cytosol. Alpha-ribazole 5-phosphate phosphatase (EC 3.1.3.73), no gene assigned.
- Adenosine-GDP-cobinamide + N1-(alpha-D-ribosyl)-5,6-dimethylbenzimidazole → H+ + GMP C10H12N5O8P + Adenosylcobalamin in the cytosol. Adenosylcobalamin 5'-phosphate synthase (EC 2.7.8.26), no gene assigned.
- ATP C10H12N5O13P3 + Cob(I)alamin + H+ ⇌ Adenosylcobalamin + Inorganic triphosphate in the cytosol. Cob(I)alamin adenosyltransferase (EC 2.5.1.17), no gene assigned.
- ATP C10H12N5O13P3 + Cobinamide + H+ ⇌ Adenosyl cobinamide + Inorganic triphosphate in the cytosol. Cobinamide adenyltransferase (EC 2.5.1.17), no gene assigned.
- Adenosyl cobinamide + ATP C10H12N5O13P3 → ADP C10H12N5O10P2 + H+ + Adenosyl cobinamide phosphate in the cytosol. Adenosyl cobinamide kinase (EC 2.7.1.156), no gene assigned.
- Adenosyl cobinamide phosphate + GTP C10H12N5O14P3 + H+ → Adenosine-GDP-cobinamide + Diphosphate in the cytosol. Adenosyl cobinamide phosphate guanyltransferase (EC 2.7.7.62), no gene assigned.
- ATP C10H12N5O13P3 + H2O + Nicotinate + 5-Phospho-alpha-D-ribose 1-diphosphate → ADP C10H12N5O10P2 + Diphosphate + Phosphate + Nicotinate D-ribonucleotide in the cytosol. Nicotinic acid mononucleotide pyrophosphorylase (EC 6.3.4.21), no gene assigned.
- asp-L + Menaquinone 8 → H+ + Menaquinol 8 + Iminoaspartate in the cytosol. L-aspartate oxidase, no gene assigned.
- asp-L + Fumarate → Succinate + H+ + Iminoaspartate in the cytosol. L-aspartate oxidase (EC 1.5.99), no gene assigned.
- Bis-molybdopterin mono-guanine dinucleotide + GTP C10H12N5O14P3 + H+ → Bis-molybdopterin guanine dinucleotide + Diphosphate in the cytosol. Bis-molybdopterin guanine dinucleotide synthase, no gene assigned.
- D-biotin d-sulfoxide + H+ + NADH → H2O + Biotin + NAD+ in the cytosol. Biotin sulfoxide reductase, no gene assigned.
- Tungsten bispterin cofactor + GTP C10H12N5O14P3 + H+ → Diphosphate + Tungsten bispterin cofactor mono-guanine dinucleotide in the cytosol. Tungsten bispterin guanine dinucleotide synthase (single GDP), no gene assigned.
- Tungsten bispterin cofactor mono-guanine dinucleotide + GTP C10H12N5O14P3 + H+ → Tungsten bispterin cofactor guanine dinucleotide + Diphosphate in the cytosol. Tungsten bispterin guanine dinucleotide synthase, no gene assigned.
- GTP C10H12N5O14P3 + H2O → Diphosphate + Cyclic pyranopterin monophosphate in the cytosol. Cyclic pyranopterin monophosphate synthase (EC 4.1.99.18), no gene assigned.
- 2 S-Adenosyl-L-methionine + Coproporphyrinogen III → 2 CO2 + 2 dad-5 + Protoporphyrinogen IX + 2 met-L in the cytosol. Oxygen Independent coproporphyrinogen-III oxidase (EC 1.3.98.3, 1.3.99.22), no gene assigned.
- 1.5 O2 + Protoporphyrinogen IX → 3 H2O + Protoporphyrin in the cytosol. Protoporphyrinogen oxidase (aerobic) (EC 1.3.3.4), no gene assigned.
- Fe2+ + Protoporphyrin → 2 H+ + Protoheme C34H30FeN4O4 in the cytosol. Ferrochelatase (EC 4.99.1.1), no gene assigned.
- 3 Fumarate + Protoporphyrinogen IX → 3 Succinate + Protoporphyrin in the cytosol. Protoporphyrinogen oxidase (anaerobic) (EC 1.3.3.4), no gene assigned.
- ru5p-D → H+ + 3,4-dihydroxy-2-butanone 4-phosphate + Formate in the cytosol. 3,4-Dihydroxy-2-butanone-4-phosphate synthase (EC 4.1.99.12), no gene assigned.
- Dihydromonapterin + H+ + NADPH → NADP+ + Tetrahydromonapterin in the cytosol. Dihydromonapterin reductase, no gene assigned.
- 1,4-dihydroxy-2-napthoyl-CoA + H2O → H+ + 1,4-Dihydroxy-2-naphthoate + CoA in the cytosol. 1,4-dihydroxy-2-napthoyl-CoA thioesterase, no gene assigned.
- 1,4-Dihydroxy-2-naphthoate + H+ + All-trans-Octaprenyl diphosphate → CO2 + 2-Demethylmenaquinol 8 + Diphosphate in the cytosol. 1,4-dihydroxy-2-naphthoate octaprenyltransferase (EC 2.5.1.74), no gene assigned.
- Dihydroneopterin ⇌ Glycolaldehyde + 6-hydroxymethyl dihydropterin in the cytosol. Dihydroneopterin aldolase reversible (EC 4.1.2.25), no gene assigned.
- 6-hydroxymethyl dihydropterin + ATP C10H12N5O13P3 → H+ + AMP C10H12N5O7P + 6-hydroxymethyl-dihydropterin pyrophosphate in the cytosol. 6-hydroxymethyl-dihydropterin pyrophosphokinase (EC 2.7.6.3), no gene assigned.
- 2,5-Diamino-6-(ribosylamino)-4-(3H)-pyrimidinone 5'-phosphate + H+ + H2O → 5-Amino-6-(5'-phosphoribosylamino)uracil + Ammonium in the cytosol. Diaminohydroxyphosphoribosylaminopryrimidine deaminase (25drapp) (EC 3.5.4.26), no gene assigned.
- ATP C10H12N5O13P3 + 1-deoxy-D-xylulose → ADP C10H12N5O10P2 + H+ + 1-deoxy-D-xylulose 5-phosphate in the cytosol. 1-Deoxy-D-xylulose kinase (EC 2.7.1), no gene assigned.
- 1-deoxy-D-xylulose 5-phosphate + H+ + NADPH → NADP+ + 2-C-methyl-D-erythritol 4-phosphate in the cytosol. 1-deoxy-D-xylulose reductoisomerase (EC 1.1.1.267), no gene assigned.
- 2-C-methyl-D-erythritol 4-phosphate + CTP C9H12N3O14P3 + H+ → 4-(cytidine 5'-diphospho)-2-C-methyl-D-erythritol + Diphosphate in the cytosol. 2-C-methyl-D-erythritol 4-phosphate cytidylyltransferase (EC 2.7.7.60), no gene assigned.
- 1-deoxy-D-xylulose 5-phosphate + NAD+ + O-Phospho-4-hydroxy-L-threonine → CO2 + H+ + 2 H2O + Phosphate + Pyridoxine 5'-phosphate + NADH in the cytosol. Pyridoxine 5'-phosphate synthase, no gene assigned.
- O2 + Pyridoxine 5'-phosphate → Hydrogen peroxide + Pyridoxal 5'-phosphate in the cytosol. Pyridoxine 5'-phosphate oxidase (EC 1.4.3.5), no gene assigned.
- ala-D + Pyridoxal 5'-phosphate → Pyruvate + Pyridoxamine 5'-phosphate in the cytosol. D-alanine transaminase, no gene assigned.
- H2O + O2 + Pyridoxamine 5'-phosphate → Hydrogen peroxide + Pyridoxal 5'-phosphate + Ammonium in the cytosol. Pyridoxamine 5'-phosphate oxidase (EC 1.4.3.5), no gene assigned.
- H2O + Pyridoxal 5'-phosphate → Pyridoxal + Phosphate in the cytosol. Pyridoxal 5-phosphate phosphatase (EC 3.1.3.74), no gene assigned.
- Glyceraldehyde 3-phosphate + H+ + Pyruvate → CO2 + 1-deoxy-D-xylulose 5-phosphate in the cytosol. 1-deoxy-D-xylulose 5-phosphate synthase (EC 2.2.1.7), no gene assigned.
- H2O + Pyridoxine 5'-phosphate → Pyridoxine + Phosphate in the cytosol. Pyridoxine 5-phosphate phosphatase (EC 3.1.3.74), no gene assigned.
- Enoylpimeloyl-[acyl-carrier protein] methyl ester + H+ + NADPH → Pimeloyl-[acyl-carrier protein] methyl ester + NADP+ in the cytosol. Enoylpimeloyl-[ACP] methyl ester reductase (EC 1.3.1.10), no gene assigned.
- ATP C10H12N5O13P3 + FMN C17H19N4O9P + H+ → Diphosphate + FAD in the cytosol. FMN adenylyltransferase (EC 2.7.7.2), no gene assigned.
- FMN C17H19N4O9P + H+ + NADPH → NADP+ + Reduced FMN in the cytosol. FMN reductase (EC 1.5.1.-, 1.5.1.38, 1.5.1.39), no gene assigned.
- L-Glutamate 1-semialdehyde ⇌ 5-Amino-4-oxopentanoate in the cytosol. Glutamate-1-semialdehyde aminotransferase (EC 5.4.3.8), no gene assigned.
- 2 5-Amino-4-oxopentanoate → H+ + 2 H2O + Porphobilinogen in the cytosol. Porphobilinogen synthase (EC 4.2.1.24), no gene assigned.
- Reduced glutathione + H2O → glu-L + Cys Gly C5H10N2O3S in the periplasm. Glutathione hydralase (periplasmic) (EC 3.4.19, 3.4.19.13), no gene assigned.
- GTP C10H12N5O14P3 + H2O → 2-Amino-4-hydroxy-6-(erythro-1,2,3-trihydroxypropyl)dihydropteridine triphosphate + H+ + Formate in the cytosol. GTP cyclohydrolase I (EC 3.5.4.16), no gene assigned.
- 2-Amino-4-hydroxy-6-(erythro-1,2,3-trihydroxypropyl)dihydropteridine triphosphate + H2O → H+ + 6-carboxy-5,6,7,8-tetrahydropterin + Acetaldehyde + Inorganic triphosphate in the cytosol. 6-carboxy-5,6,7,8-tetrahydropterin synthase (EC 4.1.2.50), no gene assigned.
- 6-carboxy-5,6,7,8-tetrahydropterin + H+ → 7-deaza-7-carboxyguanine + Ammonium in the cytosol. 7-deaza-7-carboxyguanine synthase (EC 4.3.99.3), no gene assigned.
- ATP C10H12N5O13P3 + 7-deaza-7-carboxyguanine + Ammonium → ADP C10H12N5O10P2 + H+ + 7-cyano-7-carbaguanine + H2O + Phosphate in the cytosol. 7-cyano-7-carbaguanine synthase (EC 6.3.4.20), no gene assigned.
- 3 H+ + 2 NADPH + 7-cyano-7-carbaguanine → 2 NADP+ + 7-aminomethyl-7-deazaguanine in the cytosol. 7-cyano-7-deazaguanine reductase (EC 1.7.1.13), no gene assigned.
- 2-Amino-4-hydroxy-6-(erythro-1,2,3-trihydroxypropyl)dihydropteridine triphosphate ⇌ Dihydromonapterin-triphosphate in the cytosol. Dihydroneopterin triphosphate 2'-epimerase (EC 5.1.99.), no gene assigned.
- ATP C10H12N5O13P3 + GTP C10H12N5O14P3 → H+ + AMP C10H12N5O7P + Guanosine 3'-diphosphate 5'-triphosphate in the cytosol. GTP diphosphokinase (EC 2.7.6.5), no gene assigned.
- Guanosine 3'-diphosphate 5'-triphosphate + H2O → Guanosine 3',5'-bis(diphosphate) + H+ + Phosphate in the cytosol. Guanosine-5'-triphosphate,3'-diphosphate diphosphatase (EC 3.6.1.11, 3.6.1.40), no gene assigned.
- H2O + Guanosine 3',5'-bis(diphosphate) → Diphosphate + GDP C10H12N5O11P2 in the cytosol. Guanosine-3',5'-bis(diphosphate) 3'-diphosphatase (EC 3.1.7.2), no gene assigned.
- 4-Amino-5-hydroxymethyl-2-methylpyrimidine + ATP C10H12N5O13P3 → ADP C10H12N5O10P2 + H+ + 4-Amino-2-methyl-5-phosphomethylpyrimidine in the cytosol. Hydroxymethylpyrimidine kinase (ATP) (EC 2.7.1.49), no gene assigned.
- FADH2 + 2 H+ + iscu-2fe2s2 → iscu-4fe4s + FAD in the cytosol. ISC [4Fe-4S] Reduction, no gene assigned.
- 4 H+ + iscu-4fe4s → IscU scaffold protein + [4Fe-4S] iron-sulfur cluster in the cytosol. ISC [4Fe-4S] Transfer, no gene assigned.
- 2 [4Fe-4S] iron-sulfur cluster + 2 H+ + Hydrogen peroxide → 2 Iron (Fe3+) + 2 [3Fe-4S] damaged iron-sulfur cluster + 2 H2O in the cytosol. Iron-sulfur cluster damage (peroxide, spontaneous), no gene assigned.
- 2 [4Fe-4S] iron-sulfur cluster + 2 H+ + 2 Nitric oxide → 2 Iron (Fe3+) + 2 [3Fe-4S] damaged iron-sulfur cluster + H2O + Nitrous oxide in the cytosol. Iron-sulfur cluster damage (nitrous oxide, spontaneous), no gene assigned.
- [4Fe-4S] iron-sulfur cluster + 2 S-Adenosyl-L-methionine + H+ + NAD+ + Octanoate (protein bound) → 2 dad-5 + 2 Fe2+ + Lipoate (protein bound) + [2Fe-2S] iron-sulfur cluster + NADH + 2 met-L in the cytosol. Lipoate synthase, no gene assigned.
- [2Fe-2S] iron-sulfur cluster + S-Adenosyl-L-methionine + Dethiobiotin → H+ + Biotin + dad-5 + [2Fe-1S] desulfurated iron-sulfur cluster + met-L in the cytosol. Biotin synthase, no gene assigned.
- [2Fe-1S] desulfurated iron-sulfur cluster + IscS with bound sulfur + IscU scaffold protein → 4 H+ + iscu-2fe2s + IscS sulfur acceptor protein in the cytosol. ISC [2Fe-2S] regeneration, no gene assigned.
- 4 H+ + iscu-2fe2s → IscU scaffold protein + [2Fe-2S] iron-sulfur cluster in the cytosol. ISC [2Fe-2S] Transfer, no gene assigned.
- FADH2 + 2 Fe2+ + 2 IscS with bound sulfur + IscU scaffold protein → 6 H+ + FAD + iscu-2fe2s + 2 IscS sulfur acceptor protein in the cytosol. ISC [2Fe-2S] Synthesis, no gene assigned.
- ATP C10H12N5O13P3 + FADH2 + 2 Fe2+ + H2O + sufbcd-2fe2s + 2 SufSE with bound sulfur → ADP C10H12N5O10P2 + 7 H+ + 2 SufSE sulfur acceptor complex + Phosphate + FAD + sufbcd-2fe2s2 in the cytosol. SUF [2Fe-2S] Synthesis II, no gene assigned.
- FADH2 + 2 H+ + sufbcd-2fe2s2 → sufbcd-4fe4s + FAD in the cytosol. SUF [4Fe-4S] Reduction, no gene assigned.
- 4 H+ + sufbcd-4fe4s → SufBCD scaffold complex + [4Fe-4S] iron-sulfur cluster in the cytosol. SUF [4Fe-4S] Transfer, no gene assigned.
- cys-L + SufSE sulfur acceptor complex → ala-L + SufSE with bound sulfur in the cytosol. SUF Cysteine desulfuration, no gene assigned.
- ala-L + Pimeloyl-[acyl-carrier protein] → CO2 + ACP + 8-Amino-7-oxononanoate in the cytosol. 8-amino-7-oxononanoate synthase (EC 2.3.1.47), no gene assigned.
- 8-Amino-7-oxononanoate + S-Adenosyl-L-methionine ⇌ 7,8-Diaminononanoate + S-Adenosyl-4-methylthio-2-oxobutanoate in the cytosol. Adenosylmethionine-8-amino-7-oxononanoate transaminase (EC 2.6.1.62), no gene assigned.
- ATP C10H12N5O13P3 + CO2 + 7,8-Diaminononanoate → ADP C10H12N5O10P2 + 3 H+ + Phosphate + Dethiobiotin in the cytosol. Dethiobiotin synthase (EC 6.3.3.3), no gene assigned.
- H2O + Isochorismate → Pyruvate + 2,3-Dihydro-2,3-dihydroxybenzoate in the cytosol. Isochorismatase (EC 3.3.2.1), no gene assigned.
- 2,3-Dihydro-2,3-dihydroxybenzoate + NAD+ ⇌ H+ + 2,3-Dihydroxybenzoate + NADH in the cytosol. 2,3-dihydro-2,3-dihydroxybenzoate dehydrogenase (EC 1.3.1.28), no gene assigned.
- 2,3-Dihydroxybenzoate + ATP C10H12N5O13P3 + H+ → Diphosphate + (2,3-Dihydroxybenzoyl)adenylate in the cytosol. 2,3-dihydroxybenzoate adenylate synthase (EC 2.7.7.58), no gene assigned.
- 3 (2,3-Dihydroxybenzoyl)adenylate + 3 L-seryl-AMP → 9 H+ + Enterochelin + 6 AMP C10H12N5O7P in the cytosol. Enterochelin synthase, no gene assigned.
- H+ + Octanoyl-ACP (n-C8:0ACP) → Octanoate (protein bound) + ACP in the cytosol. Lipoyl(octanoyl) transferase, no gene assigned.
- 2-phospho-4-(cytidine 5'-diphospho)-2-C-methyl-D-erythritol → CMP C9H12N3O8P + 2-C-methyl-D-erythritol 2,4-cyclodiphosphate in the cytosol. 2-C-methyl-D-erythritol 2,4-cyclodiphosphate synthase (EC 4.6.1.12), no gene assigned.
- 2-C-methyl-D-erythritol 2,4-cyclodiphosphate + 2 Flavodoxin reduced + H+ → 2 Flavodoxin semi oxidized + H2O + 1-hydroxy-2-methyl-2-(E)-butenyl 4-diphosphate in the cytosol. 2C-methyl-D-erythritol 2,4 cyclodiphosphate dehydratase, no gene assigned.
- H+ + 1-hydroxy-2-methyl-2-(E)-butenyl 4-diphosphate + NADH → Dimethylallyl diphosphate + H2O + NAD+ in the cytosol. 1-hydroxy-2-methyl-2-(E)-butenyl 4-diphosphate reductase (dmpp) (EC 1.17.1.2), no gene assigned.
- Isopentenyl diphosphate ⇌ Dimethylallyl diphosphate in the cytosol. Isopentenyl-diphosphate D-isomerase (EC 5.3.3.2), no gene assigned.
- H+ + 1-hydroxy-2-methyl-2-(E)-butenyl 4-diphosphate + NADH → H2O + Isopentenyl diphosphate + NAD+ in the cytosol. 1-hydroxy-2-methyl-2-(E)-butenyl 4-diphosphate reductase (ipdp) (EC 1.17.1.2), no gene assigned.
- Geranyl diphosphate + Isopentenyl diphosphate → Farnesyl diphosphate + Diphosphate in the cytosol. Geranyltranstransferase (EC 2.5.1.10), no gene assigned.
- Farnesyl diphosphate + 5 Isopentenyl diphosphate → All-trans-Octaprenyl diphosphate + 5 Diphosphate in the cytosol. Octaprenyl pyrophosphate synthase (EC 2.5.1.90), no gene assigned.
- 4-Hydroxybenzoate + All-trans-Octaprenyl diphosphate → 3-Octaprenyl-4-hydroxybenzoate + Diphosphate in the cytosol. Hydroxybenzoate octaprenyltransferase (EC 2.5.1.39), no gene assigned.
- 3-Octaprenyl-4-hydroxybenzoate + H+ → CO2 + 2-Octaprenylphenol in the cytosol. Octaprenyl-hydroxybenzoate decarboxylase (EC 4.1.1.98), no gene assigned.
- 2-Octaprenylphenol + 0.5 O2 → 2-Octaprenyl-6-hydroxyphenol in the cytosol. 2-Octaprenylphenol hydroxylase, no gene assigned.
- 2-Octaprenyl-6-hydroxyphenol + S-Adenosyl-L-methionine → H+ + 2-Octaprenyl-6-methoxyphenol + S-Adenosyl-L-homocysteine in the cytosol. 2-octaprenyl-6-hydroxyphenol methylase (EC 2.1.1.222), no gene assigned.
- 2-Octaprenylphenol + 2 ATP C10H12N5O13P3 + 3 H2O + NAD+ → 2 ADP C10H12N5O10P2 + 3 H+ + 2 Phosphate + 2-Octaprenyl-6-hydroxyphenol + NADH in the cytosol. 2-Octaprenylphenol hydroxylase (anaerobic), no gene assigned.
- Farnesyl diphosphate + 8 Isopentenyl diphosphate → Undecaprenyl diphosphate + 8 Diphosphate in the cytosol. Undecaprenyl diphosphate synthase (EC 2.5.1, 2.5.1.31, 2.5.1.), no gene assigned.
- 2 H+ + Molybdate + Adenylated molybdopterin → Copper + H2O + AMP C10H12N5O7P + Molybdenum cofactor in the cytosol. Molybdenum cofactor synthase, no gene assigned.
- Molybdenum cofactor + Adenylated molybdopterin → Copper + Bis-molybdenum cofactor + AMP C10H12N5O7P in the cytosol. Bis-molybdenum cofactor synthase, no gene assigned.
- 3-Methyl-2-oxobutanoate + H2O + 5,10-Methylenetetrahydrofolate → 5,6,7,8-Tetrahydrofolate + 2-Dehydropantoate in the cytosol. 3-methyl-2-oxobutanoate hydroxymethyltransferase (EC 2.1.2.11), no gene assigned.
- ATP C10H12N5O13P3 + H+ + MoaD Protein with carboxylate → MoaD Protein with bound AMP + Diphosphate in the cytosol. Molybdopterin synthase sulfurylase, no gene assigned.
- IscS with bound sulfur + MoaD Protein with bound AMP + NADH → NAD+ + AMP C10H12N5O7P + MoaD Protein with thiocarboxylate + IscS sulfur acceptor protein in the cytosol. MoaD sulfuration (nadh, assumed), no gene assigned.
- ATP C10H12N5O13P3 + NAD+ → ADP C10H12N5O10P2 + NADP+ + H+ in the cytosol. NAD kinase (EC 2.7.1.23), no gene assigned.
- ATP C10H12N5O13P3 + Deamino-NAD+ + Ammonium → H+ + Diphosphate + NAD+ + AMP C10H12N5O7P in the cytosol. NAD synthase (nh3) (EC 6.3.1.5, 6.3.5.1), no gene assigned.
- ATP C10H12N5O13P3 + H+ + NMN C11H14N2O8P → Diphosphate + NAD+ in the cytosol. Nicotinamide-nucleotide adenylyltransferase (EC 2.7.7.1, 2.7.7.18), no gene assigned.
- H2O + NMN C11H14N2O8P → Ammonium + Nicotinate D-ribonucleotide in the cytosol. Nicotinamide-nucleotide amidase (EC 3.5.1.42), no gene assigned.
- H2O + NMN C11H14N2O8P → H+ + Alpha-D-Ribose 5-phosphate + Nicotinamide in the cytosol. NMN nucleosidase (EC 3.2.2.14), no gene assigned.
- ATP C10H12N5O13P3 + H+ + Octanoate (n-C8:0) → Octanoate (protein bound) + Diphosphate + AMP C10H12N5O7P in the cytosol. Octanoate non-lipoylated apo domain ligase, no gene assigned.
- 3-Hydroxyglutaryl-[acyl-carrier protein] methyl ester → H2O + Enoylglutaryl-[acyl-carrier protein] methyl ester in the cytosol. 3-Oxo-glutaryl-[ACP] methyl ester dehydratase (EC 4.2.1.59), no gene assigned.
- Enoylglutaryl-[acyl-carrier protein] methyl ester + H+ + NADPH → NADP+ + Glutaryl-[acyl-carrier protein] methyl ester in the cytosol. Enoylglutaryl-[ACP] methyl ester reductase (EC 1.3.1.10), no gene assigned.
- H+ + Malonyl-[acyl-carrier protein] + Malonyl-CoA methyl ester → CO2 + 3-Oxo-glutaryl-[acyl-carrier protein] methyl ester + CoA in the cytosol. 3-Oxo-glutaryl-[ACP] methyl ester synthase, no gene assigned.
- 2-Octaprenyl-6-methoxy-1,4-benzoquinol + S-Adenosyl-L-methionine → H+ + 2-Octaprenyl-3-methyl-6-methoxy- 1,4-benzoquinol + S-Adenosyl-L-homocysteine in the cytosol. 2-Octaprenyl-6-methoxy-benzoquinol methylase (EC 2.1.1.201), no gene assigned.
- 2-Octaprenyl-3-methyl-6-methoxy- 1,4-benzoquinol + 0.5 O2 → 2-Octaprenyl-3-methyl-5-hydroxy-6-methoxy-1,4-benzoquinol in the cytosol. 2-Octaprenyl-3-methyl-6-methoxy-1,4-benzoquinol hydroxylase, no gene assigned.
- 2-Octaprenyl-3-methyl-5-hydroxy-6-methoxy-1,4-benzoquinol + S-Adenosyl-L-methionine → H+ + Ubiquinol-8 + S-Adenosyl-L-homocysteine in the cytosol. 3-Dimethylubiquinonol 3-methyltransferase (EC 2.1.1.64), no gene assigned.
- H+ + NADPH + 3-Oxo-pimeloyl-[acyl-carrier protein] methyl ester → NADP+ + 3-Hydroxypimeloyl-[acyl-carrier protein] methyl ester in the cytosol. 3-Oxo-pimeloyl-[ACP] methyl ester reductase, no gene assigned.
- 5-Amino-6-(5'-phosphoribitylamino)uracil + H2O → 4-(1-D-Ribitylamino)-5-aminouracil + Phosphate in the cytosol. Pyrimidine phosphatase (EC 3.1.3.-, 3.1.3.104), no gene assigned.
- N-((R)-4-Phosphopantothenoyl)-L-cysteine + H+ → CO2 + Pantetheine 4'-phosphate in the cytosol. Phosphopantothenoylcysteine decarboxylase (EC 4.1.1.36), no gene assigned.
- 2 6,7-Dimethyl-8-(1-D-ribityl)lumazine → 4-(1-D-Ribitylamino)-5-aminouracil + Riboflavin C17H20N4O6 in the cytosol. Riboflavin synthase (EC 2.5.1.9), no gene assigned.
- H+ + NADPH + Riboflavin C17H20N4O6 → NADP+ + Reduced riboflavin in the cytosol. Flavin reductase (EC 1.5.1.30, 1.5.1.41), no gene assigned.
- 2-Oxoglutarate + H+ + Isochorismate → CO2 + 2-succinyl-5-enolpyruvyl-6-hydroxy-3-cyclohexene-1-carboxylate in the cytosol. 2-succinyl-5-enolpyruvyl-6-hydroxy-3-cyclohexene-1-carboxylate synthase (EC 2.2.1.9), no gene assigned.
- 2-succinyl-5-enolpyruvyl-6-hydroxy-3-cyclohexene-1-carboxylate → Pyruvate + 2-Succinyl-6-hydroxy-2,4-cyclohexadiene-1-carboxylate in the cytosol. 2-succinyl-6-hydroxy-2,4-cyclohexadiene 1-carboxylate synthase (EC 4.2.99.20), no gene assigned.
- ATP C10H12N5O13P3 + H+ + ser-L ⇌ L-seryl-AMP + Diphosphate in the cytosol. (L-seryl)adenylate synthase, no gene assigned.
- S-Formylglutathione + H2O → Reduced glutathione + H+ + Formate in the cytosol. S-Formylglutathione hydralase (EC 3.1.2.12), no gene assigned.
- Formaldehyde + Reduced glutathione ⇌ Hydroxymethylglutathione in the cytosol. Formaldehyde glutathione ligase (spontaneous) (EC 4.4.1.22), no gene assigned.
- ATP C10H12N5O13P3 + CoA + O-Succinylbenzoate → O-Succinylbenzoyl-CoA + Diphosphate + AMP C10H12N5O7P in the cytosol. O-succinylbenzoate-CoA ligase (EC 6.2.1.26), no gene assigned.
- ATP C10H12N5O13P3 + Thiamin → ADP C10H12N5O10P2 + H+ + Thiamin monophosphate in the cytosol. Thiamine kinase (EC 2.7.1.89), no gene assigned.
- ATP C10H12N5O13P3 + Thiamin monophosphate → ADP C10H12N5O10P2 + Thiamine diphosphate in the cytosol. Thiamine-phosphate kinase (EC 2.7.4.16), no gene assigned.
- H2O + Thiamine diphosphate → H+ + Thiamin monophosphate + Phosphate in the cytosol. Thiamin pyrophosphatase (EC 3.6.1, 3.6.1.-, 3.6.1.15), no gene assigned.
- ADP C10H12N5O10P2 + H+ + Thiamine diphosphate → Adenosine thiamine triphosphate + Phosphate in the cytosol. ThDP adenylyl transferase (EC 2.7.7), no gene assigned.
- S-Adenosyl-L-methionine + NADPH + tyr-L → NADP+ + H+ + P-Cresol + dad-5 + Dehydroglycine + met-L in the cytosol. Tyrosine lyase (EC 4.1.99.19), no gene assigned.
- Hydroxymethylbilane → Uroporphyrinogen III + H2O in the cytosol. Uroporphyrinogen-III synthase (EC 4.2.1.75), no gene assigned.
- 2 S-Adenosyl-L-methionine + Uroporphyrinogen III → H+ + Dihydrosirohydrochlorin + 2 S-Adenosyl-L-homocysteine in the cytosol. Uroporphyrinogen methyltransferase (EC 2.1.1.107), no gene assigned.
- Dihydrosirohydrochlorin + NAD+ → H+ + Sirohydrochlorin + NADH in the cytosol. Sirohydrochlorin dehydrogenase (NAD) (EC 1.3.1.76), no gene assigned.
- 2 H+ + Adenylated molybdopterin + Tungstate → Copper + Tungsten binding cofactor + H2O + AMP C10H12N5O7P in the cytosol. Tungsten pterin cofactor synthase, no gene assigned.